# Peptidoglycan biosynthesis - Pseudomonas monteilii SB3101
KEGG pathway pmot00550
Organism: Pseudomonas monteilii SB3101 (Prokaryotes > Bacteria > other Gammaproteobacteria > Pseudomonas)
Projected from a reference pathway through KEGG orthologs, so not all of it need apply to this organism.
Class: Metabolism > Glycan biosynthesis and metabolism

Reactions:
* UDP-N-acetyl-alpha-D-glucosamine => UDP-N-acetyl-3-(1-carboxyvinyl)-D-glucosamine. Phosphoenolpyruvate + UDP-N-acetyl-alpha-D-glucosamine <=> UDP-N-acetyl-3-(1-carboxyvinyl)-D-glucosamine + Orthophosphate (R00660, EC 2.5.1.7). Catalysed by UDP-N-acetylglucosamine 1-carboxyvinyltransferase: X970_03175.
* UDP-N-acetyl-3-(1-carboxyvinyl)-D-glucosamine => UDP-N-acetylmuramate. UDP-N-acetylmuramate + NAD+ <=> UDP-N-acetyl-3-(1-carboxyvinyl)-D-glucosamine + NADH + H+ (R03191, EC 1.3.1.98). Catalysed by UDP-N-acetylmuramate dehydrogenase: X970_05625.
* UDP-N-acetylmuramate => UDP-N-acetylmuramoyl-L-alanine. ATP + UDP-N-acetylmuramate + L-Alanine <=> ADP + Orthophosphate + UDP-N-acetylmuramoyl-L-alanine (R03193, EC 6.3.2.8). Catalysed by UDP-N-acetylmuramate--alanine ligase: murC (X970_21075).
* UDP-N-acetylmuramoyl-L-alanine => UDP-N-acetylmuramoyl-L-alanyl-D-glutamate. ATP + UDP-N-acetylmuramoyl-L-alanine + D-Glutamate <=> ADP + Orthophosphate + UDP-N-acetylmuramoyl-L-alanyl-D-glutamate (R02783, EC 6.3.2.9). Catalysed by UDP-N-acetylmuramoylalanine--D-glutamate ligase: murD (X970_21090).
* UDP-N-acetylmuramoyl-L-alanyl-gamma-D-glutamyl-L-lysine + D-Alanyl-D-alanine => UDPMurNAc(oyl-L-Ala-D-gamma-Glu-L-Lys-D-Ala-D-Ala). ATP + UDP-N-acetylmuramoyl-L-alanyl-gamma-D-glutamyl-L-lysine + D-Alanyl-D-alanine <=> ADP + Orthophosphate + UDPMurNAc(oyl-L-Ala-D-gamma-Glu-L-Lys-D-Ala-D-Ala) (R04573, EC 6.3.2.10). Catalysed by UDP-N-acetylmuramoyl-tripeptide--D-alanyl-D-alanine ligase: X970_21100.
* UDPMurNAc(oyl-L-Ala-D-gamma-Glu-L-Lys-D-Ala-D-Ala) + di-trans,poly-cis-Undecaprenyl phosphate => MurAc(oyl-L-Ala-D-gamma-Glu-L-Lys-D-Ala-D-Ala)-diphospho-undecaprenol. UDPMurNAc(oyl-L-Ala-D-gamma-Glu-L-Lys-D-Ala-D-Ala) + di-trans,poly-cis-Undecaprenyl phosphate <=> UMP + MurAc(oyl-L-Ala-D-gamma-Glu-L-Lys-D-Ala-D-Ala)-diphospho-undecaprenol (R05629, EC 2.7.8.13). Catalysed by phospho-N-acetylmuramoyl-pentapeptide-transferase: mraY (X970_21095).
* MurAc(oyl-L-Ala-D-gamma-Glu-L-Lys-D-Ala-D-Ala)-diphospho-undecaprenol => Undecaprenyl-diphospho-N-acetylmuramoyl-(N-acetylglucosamine)-L-alanyl-gamma-D-glutamyl-L-lysyl-D-alanyl-D-alanine. MurAc(oyl-L-Ala-D-gamma-Glu-L-Lys-D-Ala-D-Ala)-diphospho-undecaprenol + UDP-N-acetyl-alpha-D-glucosamine <=> Undecaprenyl-diphospho-N-acetylmuramoyl-(N-acetylglucosamine)-L-alanyl-gamma-D-glutamyl-L-lysyl-D-alanyl-D-alanine + UDP (R05662, EC 2.4.1.227). Catalysed by UDP-N-acetylglucosamine--N-acetylmuramyl-(pentapeptide) pyrophosphoryl-undecaprenol N-acetylglucosamine transferase: X970_21080.
* UDP-N-acetylmuramoyl-L-alanyl-D-glutamate => UDP-N-acetylmuramoyl-L-alanyl-gamma-D-glutamyl-meso-2,6-diaminopimelate. ATP + UDP-N-acetylmuramoyl-L-alanyl-D-glutamate + meso-2,6-Diaminoheptanedioate <=> ADP + Orthophosphate + UDP-N-acetylmuramoyl-L-alanyl-gamma-D-glutamyl-meso-2,6-diaminopimelate (R02788, EC 6.3.2.13). Catalysed by UDP-N-acetylmuramoyl-L-alanyl-D-glutamate--2,6-diaminopimelate ligase: X970_21105.
* UDP-N-acetylmuramoyl-L-alanyl-gamma-D-glutamyl-meso-2,6-diaminopimelate + D-Alanyl-D-alanine => UDP-N-acetylmuramoyl-L-alanyl-D-glutamyl-6-carboxy-L-lysyl-D-alanyl-D-alanine. ATP + UDP-N-acetylmuramoyl-L-alanyl-gamma-D-glutamyl-meso-2,6-diaminopimelate + D-Alanyl-D-alanine <=> ADP + Orthophosphate + UDP-N-acetylmuramoyl-L-alanyl-D-glutamyl-6-carboxy-L-lysyl-D-alanyl-D-alanine (R04617, EC 6.3.2.10). Catalysed by UDP-N-acetylmuramoyl-tripeptide--D-alanyl-D-alanine ligase: X970_21100.
* UDP-N-acetylmuramoyl-L-alanyl-D-glutamyl-6-carboxy-L-lysyl-D-alanyl-D-alanine + di-trans,poly-cis-Undecaprenyl phosphate => Undecaprenyl-diphospho-N-acetylmuramoyl-L-alanyl-D-glutamyl-meso-2,6-diaminopimeloyl-D-alanyl-D-alanine. UDP-N-acetylmuramoyl-L-alanyl-D-glutamyl-6-carboxy-L-lysyl-D-alanyl-D-alanine + di-trans,poly-cis-Undecaprenyl phosphate <=> UMP + Undecaprenyl-diphospho-N-acetylmuramoyl-L-alanyl-D-glutamyl-meso-2,6-diaminopimeloyl-D-alanyl-D-alanine (R05630, EC 2.7.8.13). Catalysed by phospho-N-acetylmuramoyl-pentapeptide-transferase: mraY.
* Undecaprenyl-diphospho-N-acetylmuramoyl-L-alanyl-D-glutamyl-meso-2,6-diaminopimeloyl-D-alanyl-D-alanine => Undecaprenyl-diphospho-N-acetylmuramoyl-(N-acetylglucosamine)-L-alanyl-D-glutamyl-meso-2,6-diaminopimeloyl-D-alanyl-D-alanine. Undecaprenyl-diphospho-N-acetylmuramoyl-L-alanyl-D-glutamyl-meso-2,6-diaminopimeloyl-D-alanyl-D-alanine + UDP-N-acetyl-alpha-D-glucosamine <=> Undecaprenyl-diphospho-N-acetylmuramoyl-(N-acetylglucosamine)-L-alanyl-D-glutamyl-meso-2,6-diaminopimeloyl-D-alanyl-D-alanine + UDP (R05032, EC 2.4.1.227). Catalysed by UDP-N-acetylglucosamine--N-acetylmuramyl-(pentapeptide) pyrophosphoryl-undecaprenol N-acetylglucosamine transferase: X970_21080.
* UDP-N-acetyl-3-(1-carboxyvinyl)-D-glucosamine => UDP-N-acetylmuramate. UDP-N-acetylmuramate + NADP+ <=> UDP-N-acetyl-3-(1-carboxyvinyl)-D-glucosamine + NADPH + H+ (R03192, EC 1.3.1.98). Catalysed by UDP-N-acetylmuramate dehydrogenase: X970_05625.
* D-Alanine <=> D-Alanyl-D-alanine. ATP + 2 D-Alanine <=> ADP + Orthophosphate + D-Alanyl-D-alanine (R01150, EC 6.3.2.4). Catalysed by D-alanine-D-alanine ligase: X970_21070.
* trans,trans-Farnesyl diphosphate => di-trans,poly-cis-Undecaprenyl diphosphate. trans,trans-Farnesyl diphosphate + 8 Isopentenyl diphosphate <=> di-trans,poly-cis-Undecaprenyl diphosphate + 8 Diphosphate (R06447, EC 2.5.1.31). Catalysed by undecaprenyl diphosphate synthase: X970_04100.
* di-trans,poly-cis-Undecaprenyl diphosphate => di-trans,poly-cis-Undecaprenyl phosphate. di-trans,poly-cis-Undecaprenyl diphosphate + H2O <=> di-trans,poly-cis-Undecaprenyl phosphate + Orthophosphate (R05627, EC 3.6.1.27). Catalysed by undecaprenyl-diphosphatase: X970_11365.

Other genes on the map:
* X970_24085: peptidoglycan transglycosylase [K03814; EC 2.4.99.28]
* X970_23965: peptidase [K05366; EC 2.4.99.28, 3.4.16.4]
* X970_21955: penicillin-binding protein 1B [K05365; EC 2.4.99.28, 3.4.16.4]
* X970_01280: penicillin-binding protein 1C [K05367; EC 2.4.99.28]
* X970_21085: cell division protein FtsW [K03588; EC 2.4.99.28]
* X970_22560: rod shape-determining protein RodA [K05837; EC 2.4.99.28]
* X970_15075: penicillin-binding protein 2 [K05515; EC 3.4.16.4]
* X970_22565: penicillin-binding protein 2 [K05515; EC 3.4.16.4]
* X970_21110: cell division protein [K03587; EC 3.4.16.4]
* X970_22545: D-alanyl-D-alanine carboxypeptidase [K07258; EC 3.4.16.4]
* X970_06340: D-alanyl-D-alanine carboxypeptidase [K07259; EC 3.4.16.4, 3.4.21.-]
